cys_ana (SBRG/MetPath): Cofactor and Prosthetic Group Biosynthesis (part 1 of 2)
Organism: Escherichia coli str. K-12 substr. MG1655
219 reactions and 179 genes.

- Apoprotein + CoA → Acyl carrier protein + H+ + Adenosine 3',5'-bisphosphate in the cytosol. Acyl-carrier protein synthase (EC 2.7.8.7), encoded by acpT [b3475] or acpS [b2563].
- Chorismate + L-Glutamine → 4-amino-4-deoxychorismate + L-Glutamate in the cytosol. 4-amino-4-deoxychorismate synthase (EC 2.6.1.85), encoded by pabA [b3360] and pabB [b1812].
- 4-amino-4-deoxychorismate → 4-Aminobenzoate + H+ + Pyruvate in the cytosol. 4-aminobenzoate synthase (EC 4.1.3.38), encoded by pabC [b1096].
- 4-Aminobenzoate + 6-hydroxymethyl-dihydropterin pyrophosphate → Dihydropteroate + Diphosphate in the cytosol. Dihydropteroate synthase (EC 2.5.1.15), encoded by folP [b3177].
- ATP + Dihydropteroate + L-Glutamate → ADP + 7,8-Dihydrofolate + H+ + Phosphate in the cytosol. Dihydrofolate synthase (EC 6.3.2.12, 6.3.2.17), encoded by folC [b2315].
- 7,8-Dihydrofolate + H+ + NADPH ⇌ NADP+ + 5,6,7,8-Tetrahydrofolate in the cytosol. Dihydrofolate reductase (EC 1.5.1.3), encoded by folM [b1606] or folA [b0048].
- Glyceraldehyde 3-phosphate + H+ + Pyruvate → CO2 + 1-deoxy-D-xylulose 5-phosphate in the cytosol. 1-deoxy-D-xylulose 5-phosphate synthase (EC 2.2.1.7), encoded by dxs [b0420].
- 1-deoxy-D-xylulose 5-phosphate + H+ + NADPH → 2-C-methyl-D-erythritol 4-phosphate + NADP+ in the cytosol. 1-deoxy-D-xylulose reductoisomerase (EC 1.1.1.267), encoded by dxr [b0173].
- 2-C-methyl-D-erythritol 4-phosphate + CTP + H+ → 4-(cytidine 5'-diphospho)-2-C-methyl-D-erythritol + Diphosphate in the cytosol. 2-C-methyl-D-erythritol 4-phosphate cytidylyltransferase (EC 2.7.7.60), encoded by ispD [b2747].
- 4-(cytidine 5'-diphospho)-2-C-methyl-D-erythritol + ATP → 2-phospho-4-(cytidine 5'-diphospho)-2-C-methyl-D-erythritol + ADP + H+ in the cytosol. 4-(cytidine 5'-diphospho)-2-C-methyl-D-erythritol kinase (EC 2.7.1.148), encoded by ispE [b1208].
- 2-phospho-4-(cytidine 5'-diphospho)-2-C-methyl-D-erythritol → 2-C-methyl-D-erythritol 2,4-cyclodiphosphate + CMP in the cytosol. 2-C-methyl-D-erythritol 2,4-cyclodiphosphate synthase (EC 4.6.1.12), encoded by ispF [b2746].
- 2-C-methyl-D-erythritol 2,4-cyclodiphosphate + 2 Flavodoxin reduced + H+ → 2 Flavodoxin semi oxidized + 1-hydroxy-2-methyl-2-(E)-butenyl 4-diphosphate + H2O in the cytosol. 2C-methyl-D-erythritol 2,4 cyclodiphosphate dehydratase, encoded by (fldB [b2895] and ispG [b2515]) or (fldA [b0684] and ispG [b2515]).
- H+ + 1-hydroxy-2-methyl-2-(E)-butenyl 4-diphosphate + NADH → Dimethylallyl diphosphate + H2O + NAD+ in the cytosol. 1-hydroxy-2-methyl-2-(E)-butenyl 4-diphosphate reductase (dmpp) (EC 1.17.1.2), encoded by ispH [b0029].
- Dimethylallyl diphosphate + Isopentenyl diphosphate → Geranyl diphosphate + Diphosphate in the cytosol. Dimethylallyltranstransferase (EC 2.5.1.1), encoded by ispA [b0421].
- Geranyl diphosphate + Isopentenyl diphosphate → Farnesyl diphosphate + Diphosphate in the cytosol. Geranyltranstransferase (EC 2.5.1.10), encoded by ispA [b0421].
- Farnesyl diphosphate + H2O + Protoheme → Heme O + Diphosphate in the cytosol. Heme O synthase (EC 2.5.1.-), encoded by cyoE [b0428].
- Farnesyl diphosphate + 5 Isopentenyl diphosphate → All-trans-Octaprenyl diphosphate + 5 Diphosphate in the cytosol. Octaprenyl pyrophosphate synthase (EC 2.5.1.90), encoded by ispB [b3187].
- 1,4-Dihydroxy-2-naphthoate + H+ + All-trans-Octaprenyl diphosphate → 2-Demethylmenaquinol 8 + CO2 + Diphosphate in the cytosol. 1,4-dihydroxy-2-naphthoate octaprenyltransferase (EC 2.5.1.74), encoded by menA [b3930].
- 2-Demethylmenaquinol 8 + S-Adenosyl-L-methionine → S-Adenosyl-L-homocysteine + H+ + Menaquinol 8 in the cytosol. S-adenosylmethione:2-demthylmenaquinole methyltransferase (menaquinone 8) (EC 2.1.1.163), encoded by ubiE [b3833].
- 4-Hydroxybenzoate + All-trans-Octaprenyl diphosphate → 3-Octaprenyl-4-hydroxybenzoate + Diphosphate in the cytosol. Hydroxybenzoate octaprenyltransferase (EC 2.5.1.39), encoded by ubiA [b4040].
- 3-Octaprenyl-4-hydroxybenzoate + H+ → 2-Octaprenylphenol + CO2 in the cytosol. Octaprenyl-hydroxybenzoate decarboxylase (EC 4.1.1.98), encoded by ubiD [b3843] and ubiX [b2311].
- 2-Octaprenylphenol + 0.5 O2 → 2-Octaprenyl-6-hydroxyphenol in the cytosol. 2-Octaprenylphenol hydroxylase, encoded by ubiB [b3835].
- 2-Octaprenyl-6-hydroxyphenol + S-Adenosyl-L-methionine → 2-Octaprenyl-6-methoxyphenol + S-Adenosyl-L-homocysteine + H+ in the cytosol. 2-octaprenyl-6-hydroxyphenol methylase (EC 2.1.1.222), encoded by ubiG [b2232].
- 2-Octaprenyl-6-methoxyphenol + 0.5 O2 → 2-Octaprenyl-6-methoxy-1,4-benzoquinol in the cytosol. 2-octaprenyl-6-methoxyphenol hydroxylase, encoded by ubiH [b2907].
- 2-Octaprenyl-6-methoxy-1,4-benzoquinol + S-Adenosyl-L-methionine → 2-Octaprenyl-3-methyl-6-methoxy- 1,4-benzoquinol + S-Adenosyl-L-homocysteine + H+ in the cytosol. 2-Octaprenyl-6-methoxy-benzoquinol methylase (EC 2.1.1.201), encoded by ubiE [b3833].
- 2-Octaprenyl-3-methyl-6-methoxy- 1,4-benzoquinol + 0.5 O2 → 2-Octaprenyl-3-methyl-5-hydroxy-6-methoxy-1,4-benzoquinol in the cytosol. 2-Octaprenyl-3-methyl-6-methoxy-1,4-benzoquinol hydroxylase, encoded by ubiF [b0662].
- 2-Octaprenyl-3-methyl-5-hydroxy-6-methoxy-1,4-benzoquinol + S-Adenosyl-L-methionine → S-Adenosyl-L-homocysteine + H+ + Ubiquinol-8 in the cytosol. 3-Dimethylubiquinonol 3-methyltransferase (EC 2.1.1.64), encoded by ubiG [b2232].
- 2-Octaprenyl-3-methyl-6-methoxy- 1,4-benzoquinol + 2 ATP + 3 H2O + NAD+ → 2-Octaprenyl-3-methyl-5-hydroxy-6-methoxy-1,4-benzoquinol + 2 ADP + 3 H+ + NADH + 2 Phosphate in the cytosol. 2-Octaprenyl-3-methyl-6-methoxy-1,4-benzoquinol hydroxylase (anaerobic), no gene assigned.
- 2-Octaprenyl-6-methoxyphenol + 2 ATP + 3 H2O + NAD+ → 2-Octaprenyl-6-methoxy-1,4-benzoquinol + 2 ADP + 3 H+ + NADH + 2 Phosphate in the cytosol. 2-octaprenyl-6-methoxyphenol hydroxylase (anaerobic), no gene assigned.
- 2-Octaprenylphenol + 2 ATP + 3 H2O + NAD+ → 2-Octaprenyl-6-hydroxyphenol + 2 ADP + 3 H+ + NADH + 2 Phosphate in the cytosol. 2-Octaprenylphenol hydroxylase (anaerobic), no gene assigned.
- Farnesyl diphosphate + 8 Isopentenyl diphosphate → 8 Diphosphate + Undecaprenyl diphosphate in the cytosol. Undecaprenyl diphosphate synthase (EC 2.5.1, 2.5.1.31, 2.5.1.), encoded by ispU [b0174].
- Isopentenyl diphosphate ⇌ Dimethylallyl diphosphate in the cytosol. Isopentenyl-diphosphate D-isomerase (EC 5.3.3.2), encoded by idi [b2889].
- H+ + 1-hydroxy-2-methyl-2-(E)-butenyl 4-diphosphate + NADH → H2O + Isopentenyl diphosphate + NAD+ in the cytosol. 1-hydroxy-2-methyl-2-(E)-butenyl 4-diphosphate reductase (ipdp) (EC 1.17.1.2), encoded by ispH [b0029].
- 1-deoxy-D-xylulose 5-phosphate + NAD+ + O-Phospho-4-hydroxy-L-threonine → CO2 + H+ + 2 H2O + NADH + Pyridoxine 5'-phosphate + Phosphate in the cytosol. Pyridoxine 5'-phosphate synthase, encoded by pdxA [b0052] and pdxJ [b2564].
- NAD+ + Pyridoxine 5'-phosphate → H+ + NADH + Pyridoxal 5'-phosphate in the cytosol. Pyridoxine 5'-phosphate oxidase (anaerboic, no gene assigned.
- D-Alanine + Pyridoxal 5'-phosphate → Pyridoxamine 5'-phosphate + Pyruvate in the cytosol. D-alanine transaminase, encoded by glyA [b2551] or ltaE [b0870].
- H2O + Pyridoxamine 5'-phosphate → Phosphate + Pyridoxamine in the cytosol. Hypothetical enyme (EC 3.1.3.74), no gene assigned.
- ATP + Pyridoxamine → ADP + H+ + Pyridoxamine 5'-phosphate in the cytosol. Pyridoxamine kinase (EC 2.7.1.35), encoded by pdxK [b2418].
- H2O + O2 + Pyridoxamine 5'-phosphate → Hydrogen peroxide + Ammonium + Pyridoxal 5'-phosphate in the cytosol. Pyridoxamine 5'-phosphate oxidase (EC 1.4.3.5), encoded by pdxH [b1638].
- L-Alanine + Pyridoxal 5'-phosphate → Pyridoxamine 5'-phosphate + Pyruvate in the cytosol. Alanine transaminase, encoded by ltaE [b0870] or glyA [b2551].
- H2O + Pyridoxal 5'-phosphate → Phosphate + Pyridoxal in the cytosol. Pyridoxal 5-phosphate phosphatase (EC 3.1.3.74), encoded by cof [b0446] or yigL [b3826] or ybhA [b0766].
- ATP + Pyridoxal → ADP + H+ + Pyridoxal 5'-phosphate in the cytosol. Pyridoxal kinase (EC 2.7.1.35), encoded by pdxY [b1636] or pdxK [b2418].
- O2 + Pyridoxine 5'-phosphate → Hydrogen peroxide + Pyridoxal 5'-phosphate in the cytosol. Pyridoxine 5'-phosphate oxidase (EC 1.4.3.5), encoded by pdxH [b1638].
- H2O + Pyridoxine 5'-phosphate → Phosphate + Pyridoxine in the cytosol. Pyridoxine 5-phosphate phosphatase (EC 3.1.3.74), encoded by ybhA [b0766].
- ATP + Pyridoxine → ADP + H+ + Pyridoxine 5'-phosphate in the cytosol. Pyridoxine kinase (EC 2.7.1.35), encoded by pdxK [b2418].
- ATP + Dehydroglycine + 1-deoxy-D-xylulose 5-phosphate + H+ + IscS with bound sulfur + NADPH → 4-Methyl-5-(2-phosphoethyl)-thiazole + AMP + CO2 + 2 H2O + IscS sulfur acceptor protein + NADP+ + Diphosphate in the cytosol. Thiazole phosphate synthesis, encoded by iscS [b2530] and thiF [b3992] and thiH [b3990] and thiI [b0423] and thiS [b4407].
- 2-Methyl-4-amino-5-hydroxymethylpyrimidine diphosphate + 4-Methyl-5-(2-phosphoethyl)-thiazole + H+ → Diphosphate + Thiamin monophosphate in the cytosol. Thiamine-phosphate diphosphorylase (EC 2.5.1.3), encoded by thiE [b3993].
- ATP + Thiamin monophosphate → ADP + Thiamine diphosphate in the cytosol. Thiamine-phosphate kinase (EC 2.7.4.16), encoded by thiL [b0417].
- H2O + Thiamine diphosphate → H+ + Phosphate + Thiamin monophosphate in the cytosol. Thiamin pyrophosphatase (EC 3.6.1, 3.6.1.-, 3.6.1.15), encoded by nudJ [b1134].
- ADP + H+ + Thiamine diphosphate → Adenosine thiamine triphosphate + Phosphate in the cytosol. ThDP adenylyl transferase (EC 2.7.7), no gene assigned.
- L-Cysteine + IscS sulfur acceptor protein → L-Alanine + IscS with bound sulfur in the cytosol. ISC Cysteine desulfuration, encoded by iscS [b2530].
- L-Alanine + Pimeloyl-[acyl-carrier protein] → 8-Amino-7-oxononanoate + Acyl carrier protein + CO2 in the cytosol. 8-amino-7-oxononanoate synthase (EC 2.3.1.47), encoded by bioF [b0776].
- 8-Amino-7-oxononanoate + S-Adenosyl-L-methionine ⇌ S-Adenosyl-4-methylthio-2-oxobutanoate + 7,8-Diaminononanoate in the cytosol. Adenosylmethionine-8-amino-7-oxononanoate transaminase (EC 2.6.1.62), encoded by bioA [b0774].
- ATP + CO2 + 7,8-Diaminononanoate → ADP + Dethiobiotin + 3 H+ + Phosphate in the cytosol. Dethiobiotin synthase (EC 6.3.3.3), encoded by bioD [b0778].
- [2Fe-2S] iron-sulfur cluster + S-Adenosyl-L-methionine + Dethiobiotin → [2Fe-1S] desulfurated iron-sulfur cluster + Biotin + 5'-Deoxyadenosine + H+ + L-Methionine in the cytosol. Biotin synthase, encoded by bioB [b0775].
- [2Fe-1S] desulfurated iron-sulfur cluster + IscS with bound sulfur + IscU scaffold protein → 4 H+ + IscS sulfur acceptor protein + IscU with bound [2Fe-2S] cluster in the cytosol. ISC [2Fe-2S] regeneration, encoded by iscS [b2530] and iscU [b2529].
- FADH2 + 2 Fe2+ + 2 IscS with bound sulfur + IscU with bound [2Fe-2S] cluster → FAD + 6 H+ + 2 IscS sulfur acceptor protein + IscU with two bound [2Fe-2S] clusters in the cytosol. ISC [2Fe-2S] Synthesis II, encoded by cyaY [b3807] and iscS [b2530] and iscU [b2529].
- FADH2 + 2 H+ + IscU with two bound [2Fe-2S] clusters → FAD + IscU with bound [4Fe-4S] cluster in the cytosol. ISC [4Fe-4S] Reduction, encoded by iscU [b2529].
- 4 H+ + IscU with bound [4Fe-4S] cluster → [4Fe-4S] iron-sulfur cluster + IscU scaffold protein in the cytosol. ISC [4Fe-4S] Transfer, encoded by iscA [b2528] and iscU [b2529].
- 2 [4Fe-4S] iron-sulfur cluster + 2 H+ + Hydrogen peroxide → 2 [3Fe-4S] damaged iron-sulfur cluster + 2 Fe3+ + 2 H2O in the cytosol. Iron-sulfur cluster damage (peroxide, spontaneous), spontaneous (no gene).
- [3Fe-4S] damaged iron-sulfur cluster + Fe2+ → [4Fe-4S] iron-sulfur cluster in the cytosol. Iron-sulfur cluster repair, encoded by ytfE [b4209].
- 2 [4Fe-4S] iron-sulfur cluster + 2 H+ + 2 Nitric oxide → 2 [3Fe-4S] damaged iron-sulfur cluster + 2 Fe3+ + H2O + Nitrous oxide in the cytosol. Iron-sulfur cluster damage (nitrous oxide, spontaneous), spontaneous (no gene).
- FADH2 + 2 Fe3+ → FAD + 2 Fe2+ + 2 H+ in the cytosol. Fe(III) reduction, encoded by fre [b3844].
- Fe2+ + Protoporphyrin → 2 H+ + Protoheme in the cytosol. Ferrochelatase (EC 4.99.1.1), encoded by hemH [b0475].
- FADH2 + 2 Fe2+ + 2 IscS with bound sulfur + IscU scaffold protein → FAD + 6 H+ + 2 IscS sulfur acceptor protein + IscU with bound [2Fe-2S] cluster in the cytosol. ISC [2Fe-2S] Synthesis, encoded by cyaY [b3807] and iscS [b2530] and iscU [b2529].
- 4 H+ + IscU with bound [2Fe-2S] cluster → [2Fe-2S] iron-sulfur cluster + IscU scaffold protein in the cytosol. ISC [2Fe-2S] Transfer, encoded by iscA [b2528] and iscU [b2529].
- ATP + FADH2 + 2 Fe2+ + H2O + SufBCD scaffold complex + 2 SufSE with bound sulfur → ADP + FAD + 7 H+ + Phosphate + SufBCD with bound [2Fe-2S] cluster + 2 SufSE sulfur acceptor complex in the cytosol. SUF [2Fe-2S] Synthesis, encoded by cyaY [b3807] and sufB [b1683] and sufC [b1682] and sufD [b1681] and sufE [b1679] and sufS [b1680].
- ATP + FADH2 + 2 Fe2+ + H2O + SufBCD with bound [2Fe-2S] cluster + 2 SufSE with bound sulfur → ADP + FAD + 7 H+ + Phosphate + SufBCD with two bound [2Fe-2S] clusters + 2 SufSE sulfur acceptor complex in the cytosol. SUF [2Fe-2S] Synthesis II, encoded by cyaY [b3807] and sufB [b1683] and sufC [b1682] and sufD [b1681] and sufE [b1679] and sufS [b1680].
- FADH2 + 2 H+ + SufBCD with two bound [2Fe-2S] clusters → FAD + SufBCD with bound [4Fe-4S] cluster in the cytosol. SUF [4Fe-4S] Reduction, encoded by sufB [b1683] and sufC [b1682] and sufD [b1681].
- 4 H+ + SufBCD with bound [4Fe-4S] cluster → [4Fe-4S] iron-sulfur cluster + SufBCD scaffold complex in the cytosol. SUF [4Fe-4S] Transfer, encoded by sufA [b1684] and sufB [b1683] and sufC [b1682] and sufD [b1681].
- [4Fe-4S] iron-sulfur cluster + 2 S-Adenosyl-L-methionine + H+ + NAD+ + Octanoate (protein bound) → [2Fe-2S] iron-sulfur cluster + 2 5'-Deoxyadenosine + 2 Fe2+ + Lipoate (protein bound) + 2 L-Methionine + NADH in the cytosol. Lipoate synthase, encoded by lipA [b0628].
- 5'-Deoxyadenosine + H2O → 5'-deoxyribose + Adenine in the cytosol. 5'-deoxyadenosine nuclosidase, encoded by mtn [b0159].
- Fe2+ + Sirohydrochlorin → 3 H+ + Siroheme in the cytosol. Sirohydrochlorin ferrochelatase (EC 4.99.1.4), encoded by cysG [b3368].
- [2Fe-1S] desulfurated iron-sulfur cluster + ATP + H2O + SufBCD scaffold complex + SufSE with bound sulfur → ADP + 5 H+ + Phosphate + SufBCD with bound [2Fe-2S] cluster + SufSE sulfur acceptor complex in the cytosol. SUF [2Fe-2S] regeneration, encoded by sufB [b1683] and sufC [b1682] and sufD [b1681] and sufE [b1679] and sufS [b1680].
- 4 H+ + SufBCD with bound [2Fe-2S] cluster → [2Fe-2S] iron-sulfur cluster + SufBCD scaffold complex in the cytosol. SUF [2Fe-2S] Transfer, encoded by sufA [b1684] and sufB [b1683] and sufC [b1682] and sufD [b1681].
- L-Cysteine + SufSE sulfur acceptor complex → L-Alanine + SufSE with bound sulfur in the cytosol. SUF Cysteine desulfuration, encoded by sufE [b1679] and sufS [b1680].
- IscS with bound sulfur + MoaD Protein with bound AMP + NADH → AMP + IscS sulfur acceptor protein + MoaD Protein with thiocarboxylate + NAD+ in the cytosol. MoaD sulfuration (nadh, assumed), encoded by iscS [b2530] and moaD [b0784].
- Cyclic pyranopterin monophosphate + Cu2+ + 2 MoaD Protein with thiocarboxylate → 5 H+ + 2 MoaD Protein with carboxylate + Molybdopterin in the cytosol. Molybdopterin synthase, encoded by moaD [b0784] and moaE [b0785].
- ATP + H+ + MoaD Protein with carboxylate → MoaD Protein with bound AMP + Diphosphate in the cytosol. Molybdopterin synthase sulfurylase, encoded by moeB [b0826].
- ATP + H+ + Molybdopterin → Adenylated molybdopterin + Diphosphate in the cytosol. Molybdopterin adenylyltransferase (EC 2.7.7.75), encoded by mog [b0009].
- Molybdenum cofactor + Adenylated molybdopterin → AMP + Bis-molybdenum cofactor + Cu2+ in the cytosol. Bis-molybdenum cofactor synthase, encoded by moeA [b0827].
- Bis-molybdenum cofactor + GTP + H+ → Bis-molybdopterin mono-guanine dinucleotide + Diphosphate in the cytosol. Bis-molybdopterin guanine dinucleotide synthase (single GDP), encoded by mobA [b3857] or (mobA [b3857] and mobB [b3856]).
- Bis-molybdopterin mono-guanine dinucleotide + GTP + H+ → Bis-molybdopterin guanine dinucleotide + Diphosphate in the cytosol. Bis-molybdopterin guanine dinucleotide synthase, encoded by mobA [b3857] or (mobA [b3857] and mobB [b3856]).
- Adenylated molybdopterin + Tungsten binding cofactor → AMP + Tungsten bispterin cofactor + Cu2+ in the cytosol. Tungsten bispterin cofactor synthase, encoded by moeA [b0827].
- Tungsten bispterin cofactor + GTP + H+ → Tungsten bispterin cofactor mono-guanine dinucleotide + Diphosphate in the cytosol. Tungsten bispterin guanine dinucleotide synthase (single GDP), encoded by mobA [b3857] or (mobA [b3857] and mobB [b3856]).
- Tungsten bispterin cofactor mono-guanine dinucleotide + GTP + H+ → Tungsten bispterin cofactor guanine dinucleotide + Diphosphate in the cytosol. Tungsten bispterin guanine dinucleotide synthase, encoded by mobA [b3857] or (mobA [b3857] and mobB [b3856]).
- 2 H+ + Molybdate + Adenylated molybdopterin → AMP + Cu2+ + H2O + Molybdenum cofactor in the cytosol. Molybdenum cofactor synthase, encoded by moeA [b0827].
- CTP + H+ + Molybdenum cofactor → Molybdopterin cytosine dinucleotide + Diphosphate in the cytosol. Molybdopterin cytidine dinucleotide synthase, encoded by mocA [b2877].
- GTP + H+ + Molybdenum cofactor → Molybdopterin guanine dinucleotide + Diphosphate in the cytosol. Molybdopterin guanine dinucleotide synthase, encoded by mobA [b3857] or (mobA [b3857] and mobB [b3856]).
- 2 H+ + Adenylated molybdopterin + Tungstate → AMP + Cu2+ + H2O + Tungsten binding cofactor in the cytosol. Tungsten pterin cofactor synthase, encoded by moeA [b0827].
- ATP + L-Cysteine + L-Glutamate → ADP + Gamma-L-Glutamyl-L-cysteine + H+ + Phosphate in the cytosol. Gamma-glutamylcysteine synthetase (EC 6.3.2.2), encoded by gshA [b2688].
- ATP + Gamma-L-Glutamyl-L-cysteine + Glycine → ADP + Reduced glutathione + H+ + Phosphate in the cytosol. Glutathione synthetase (EC 6.3.2.3), encoded by gshB [b2947].
- Formaldehyde + Reduced glutathione ⇌ Hydroxymethylglutathione in the cytosol. Formaldehyde glutathione ligase (spontaneous) (EC 4.4.1.22), spontaneous (no gene).
- Hydroxymethylglutathione + NAD+ ⇌ S-Formylglutathione + H+ + NADH in the cytosol. Formaldehyde dehydrogenase (EC 1.1.1, 1.1.1.284), encoded by frmA [b0356].
- S-Formylglutathione + H2O → Formate + Reduced glutathione + H+ in the cytosol. S-Formylglutathione hydralase (EC 3.1.2.12), encoded by yeiG [b2154] or frmB [b0355].
- Oxidized glutathione + H+ + NADPH ⇌ 2 Reduced glutathione + NADP+ in the cytosol. Glutathione oxidoreductase (EC 1.8.1.7), encoded by gor [b3500].
- ATP + L-Glutamate + TRNA (Glu) → AMP + L-Glutamyl-tRNA(Glu) + Diphosphate in the cytosol. Glutamyl-tRNA synthetase (EC 6.1.1, 6.1.1.17, 6.1.1.24), encoded by gltX [b2400].
- L-Glutamyl-tRNA(Glu) + H+ + NADPH → L-Glutamate 1-semialdehyde + NADP+ + TRNA (Glu) in the cytosol. Glutamyl-tRNA reductase (EC 1.2.1.70), encoded by hemA [b1210].
- L-Glutamate 1-semialdehyde ⇌ 5-Amino-4-oxopentanoate in the cytosol. Glutamate-1-semialdehyde aminotransferase (EC 5.4.3.8), encoded by hemL [b0154].
- 2 5-Amino-4-oxopentanoate → H+ + 2 H2O + Porphobilinogen in the cytosol. Porphobilinogen synthase (EC 4.2.1.24), encoded by hemB [b0369].
- H2O + 4 Porphobilinogen → Hydroxymethylbilane + 4 Ammonium in the cytosol. Hydroxymethylbilane synthase (EC 2.5.1.61, 4.3.1.8), encoded by hemC [b3805].
- Hydroxymethylbilane → H2O + Uroporphyrinogen III in the cytosol. Uroporphyrinogen-III synthase (EC 4.2.1.75), encoded by hemD [b3804].
- 2 S-Adenosyl-L-methionine + Uroporphyrinogen III → 2 S-Adenosyl-L-homocysteine + Dihydrosirohydrochlorin + H+ in the cytosol. Uroporphyrinogen methyltransferase (EC 2.1.1.107), encoded by hemX [b3803] or cysG [b3368].
- Dihydrosirohydrochlorin + NAD+ → H+ + NADH + Sirohydrochlorin in the cytosol. Sirohydrochlorin dehydrogenase (NAD) (EC 1.3.1.76), encoded by cysG [b3368].